Mada106 (Talon-Jost/SynCom): glycolysis III (from glucose)
Organism: an organism or community that the file does not name
42 reactions and 12 genes.

- D-Glucose + ATP => H+ + ADP + D-glucose-6-phosphate in the cytosol. ATP:D-glucose 6-phosphotransferase (EC 2.7.1.1, 2.7.1.2), encoded by gnl_DSMZ_unitig_0_quiver_consensus_1349361_1350293 or gnl_DSMZ_unitig_0_quiver_consensus_1350302_1351264 or gnl_DSMZ_unitig_0_quiver_consensus_1507176_1506424 or gnl_DSMZ_unitig_0_quiver_consensus_1870085_1870753. KEGG R00299; MetaNetX MNXR100612.
- D-glucose-6-phosphate <=> D-fructose-6-phosphate in the cytosol. D-glucose-6-phosphate aldose-ketose-isomerase (EC 5.3.1.9), no gene assigned. KEGG R00771; MetaNetX MNXR106678.
- ATP + D-fructose-6-phosphate => H+ + ADP + D-fructose-1,6-bisphosphate in the cytosol. ATP:D-fructose-6-phosphate 1-phosphotransferase (EC 2.7.1.11), no gene assigned. KEGG R00756; MetaNetX MNXR106666.
- D-fructose-1,6-bisphosphate <=> Glycerone-phosphate + Glyceraldehyde3-phosphate in the cytosol. D-fructose-1,6-bisphosphate D-glyceraldehyde-3-phosphate-lyase (glycerone-phosphate-forming) (EC 4.1.2.13, 4.1.2.7), encoded by gnl_DSMZ_unitig_0_quiver_consensus_197993_198970. KEGG R01068; MetaNetX MNXR99459.
- Glyceraldehyde3-phosphate <=> Glycerone-phosphate in the cytosol. D-glyceraldehyde-3-phosphate aldose-ketose-isomerase (EC 5.3.1.1), encoded by gnl_DSMZ_unitig_0_quiver_consensus_1682706_1681930. KEGG R01015; MetaNetX MNXR104918.
- Sedoheptulose 1,7-bisphosphate <=> Glycerone-phosphate + D-Erythrose4-phosphate in the cytosol. Sedoheptulose 1,7-bisphosphate D-glyceraldehyde-3-phosphate-lyase (EC 4.1.2.13, 4.1.2.7), encoded by gnl_DSMZ_unitig_0_quiver_consensus_197993_198970. KEGG R01829; MetaNetX MNXR99461.
- D-fructose-1-phosphate <=> Glycerone-phosphate + D-Glyceraldehyde in the cytosol. D-Fructose 1-phosphate D-glyceraldehyde-3-phosphate-lyase (EC 4.1.2.13, 4.1.2.7), encoded by gnl_DSMZ_unitig_0_quiver_consensus_197993_198970. KEGG R02568; MetaNetX MNXR99460.
- 1,6-di-O-phosphonato-beta-D-fructofuranose <=> Glycerone-phosphate + Glyceraldehyde3-phosphate in the cytosol. beta-D-fructose-1,6-bisphosphate D-glyceraldehyde-3-phosphate-lyase (glycerone-phosphate-forming) (EC 4.1.2.13, 4.1.2.7), encoded by gnl_DSMZ_unitig_0_quiver_consensus_197993_198970.
- Phosphate + NAD + Glyceraldehyde3-phosphate <=> H+ + NADH + 1,3-Bisphospho-D-glycerate in the cytosol. D-Glyceraldehyde-3-phosphate:NAD+ oxidoreductase(phosphorylating) (EC 1.2.1.12), encoded by gnl_DSMZ_unitig_0_quiver_consensus_1684968_1684000 or gnl_DSMZ_unitig_0_quiver_consensus_2978623_2977226. KEGG R01061; MetaNetX MNXR100040.
- ATP + 3-Phosphoglycerate <=> ADP + 1,3-Bisphospho-D-glycerate in the cytosol. ATP:3-phospho-D-glycerate 1-phosphotransferase (EC 2.7.2.3), encoded by gnl_DSMZ_unitig_0_quiver_consensus_1683898_1682732. KEGG R01512; MetaNetX MNXR102538.
- CTP + D-fructose-6-phosphate => H+ + CDP + D-fructose-1,6-bisphosphate in the cytosol. CTP:D-fructose-6-phosphate 1-phosphotransferase (EC 2.7.1.11), no gene assigned. KEGG R00767; MetaNetX MNXR106674.
- H+ + Phosphoenolpyruvate + CDP => Pyruvate + CTP in the cytosol. CTP:pyruvate 2-O-phosphotransferase (EC 2.7.1.40), encoded by gnl_DSMZ_unitig_0_quiver_consensus_1746098_1744692. KEGG R00572; MetaNetX MNXR103373.
- CTP + Sedoheptulose7-phosphate => H+ + CDP + Sedoheptulose 1,7-bisphosphate in the cytosol. CTP:Sedoheptulose 7-phosphate 1-phosphotransferase (EC 2.7.1.11), no gene assigned.
- CTP + D-Tagatose 6-phosphate => H+ + CDP + D-Tagatose 1,6-biphosphate in the cytosol. CTP:D-Tagatose 6-phosphate 1-phosphotransferase (EC 2.7.1.11), no gene assigned. KEGG R03237; MetaNetX MNXR108039.
- CTP + 6-O-phosphonato-beta-D-fructofuranose => H+ + CDP + 1,6-di-O-phosphonato-beta-D-fructofuranose in the cytosol. CTP:D-fructose-6-phosphate 1-phosphotransferase (EC 2.7.1.11), no gene assigned.
- UTP + D-fructose-6-phosphate => H+ + UDP + D-fructose-1,6-bisphosphate in the cytosol. UTP:D-fructose-6-phosphate 1-phosphotransferase (EC 2.7.1.11), no gene assigned. KEGG R00769; MetaNetX MNXR106676.
- ITP + D-fructose-6-phosphate => H+ + IDP + D-fructose-1,6-bisphosphate in the cytosol. ITP:D-fructose-6-phosphate 1-phosphotransferase (EC 2.7.1.11), no gene assigned. KEGG R00770; MetaNetX MNXR106677.
- H+ + Phosphoenolpyruvate + IDP => Pyruvate + ITP in the cytosol. ITP:pyruvate 2-O-phosphotransferase (EC 2.7.1.40), encoded by gnl_DSMZ_unitig_0_quiver_consensus_1746098_1744692. KEGG R00724; MetaNetX MNXR103374.
- ITP + Sedoheptulose7-phosphate => H+ + IDP + Sedoheptulose 1,7-bisphosphate in the cytosol. ITP:Sedoheptulose 7-phosphate 1-phosphotransferase (EC 2.7.1.11), no gene assigned.
- ITP + D-Tagatose 6-phosphate => H+ + IDP + D-Tagatose 1,6-biphosphate in the cytosol. ITP:D-Tagatose 6-phosphate 1-phosphotransferase (EC 2.7.1.11), no gene assigned. KEGG R03239; MetaNetX MNXR108041.
- ITP + 6-O-phosphonato-beta-D-fructofuranose => H+ + IDP + 1,6-di-O-phosphonato-beta-D-fructofuranose in the cytosol. ITP:D-fructose-6-phosphate 1-phosphotransferase (EC 2.7.1.11), no gene assigned.
- beta-D-Glucose 6-phosphate <=> D-fructose-6-phosphate in the cytosol. beta-D-Glucose 6-phosphate ketol-isomerase (EC 5.3.1.9), no gene assigned.
- D-glucose-6-phosphate <=> beta-D-Glucose 6-phosphate in the cytosol. alpha-D-Glucose 6-phosphate ketol-isomerase (EC 5.3.1.9), no gene assigned.
- 2-Phospho-D-glycerate <=> H2O + Phosphoenolpyruvate in the cytosol. 2-phospho-D-glycerate hydro-lyase (phosphoenolpyruvate-forming) (EC 4.2.1.11), encoded by gnl_DSMZ_unitig_0_quiver_consensus_2516862_2515591. KEGG R00658; MetaNetX MNXR97932.
- H+ + ADP + Phosphoenolpyruvate => Pyruvate + ATP in the cytosol. ATP:pyruvate 2-O-phosphotransferase (EC 2.7.1.40), encoded by gnl_DSMZ_unitig_0_quiver_consensus_1746098_1744692. KEGG R00200; MetaNetX MNXR103371.
- H+ + Phosphoenolpyruvate + GDP => Pyruvate + GTP in the cytosol. GTP:pyruvate 2-O-phosphotransferase (EC 2.7.1.40), encoded by gnl_DSMZ_unitig_0_quiver_consensus_1746098_1744692. KEGG R00430; MetaNetX MNXR100460.
- H+ + UDP + Phosphoenolpyruvate => Pyruvate + UTP in the cytosol. UTP:pyruvate 2-O-phosphotransferase (EC 2.7.1.40), encoded by gnl_DSMZ_unitig_0_quiver_consensus_1746098_1744692. KEGG R00659; MetaNetX MNXR103372.
- UTP + Sedoheptulose7-phosphate => H+ + UDP + Sedoheptulose 1,7-bisphosphate in the cytosol. UTP:Sedoheptulose 7-phosphate 1-phosphotransferase (EC 2.7.1.11), no gene assigned.
- UTP + D-Tagatose 6-phosphate => H+ + UDP + D-Tagatose 1,6-biphosphate in the cytosol. UTP:D-Tagatose 6-phosphate 1-phosphotransferase (EC 2.7.1.11), no gene assigned. KEGG R03238; MetaNetX MNXR108040.
- UTP + 6-O-phosphonato-beta-D-fructofuranose => H+ + UDP + 1,6-di-O-phosphonato-beta-D-fructofuranose in the cytosol. UTP:D-fructose-6-phosphate 1-phosphotransferase (EC 2.7.1.11), no gene assigned.
- H+ + Phosphoenolpyruvate + dADP => Pyruvate + dATP in the cytosol. dATP:pyruvate 2-O-phosphotransferase (EC 2.7.1.40), encoded by gnl_DSMZ_unitig_0_quiver_consensus_1746098_1744692. KEGG R01138; MetaNetX MNXR97145.
- H+ + Phosphoenolpyruvate + dGDP => Pyruvate + dGTP in the cytosol. dGTP:pyruvate 2-O-phosphotransferase (EC 2.7.1.40), encoded by gnl_DSMZ_unitig_0_quiver_consensus_1746098_1744692. KEGG R01858; MetaNetX MNXR95613.
- H+ + Phosphoenolpyruvate + NDP => Pyruvate + NTP in the cytosol. NTP:pyruvate O2-phosphotransferase (EC 2.7.1.40), encoded by gnl_DSMZ_unitig_0_quiver_consensus_1746098_1744692. KEGG R02320; MetaNetX MNXR107441.
- H2O + DPG => Phosphate + 2 H+ + 3-Phosphoglycerate in the cytosol. 2,3-bisphospho-D-glycerate 2-phosphohydrolase (EC 5.4.2.11, 3.1.3.13), encoded by gnl_DSMZ_unitig_0_quiver_consensus_281732_282454.
- 2-Phospho-D-glycerate <=> 3-Phosphoglycerate in the cytosol. 2-Phospho-D-glycerate 2,3-phosphomutase (EC 5.4.2.11, 3.1.3.13), encoded by gnl_DSMZ_unitig_0_quiver_consensus_281732_282454. KEGG R01518; MetaNetX MNXR102547.
- beta-D-Glucose + ATP => H+ + ADP + beta-D-Glucose 6-phosphate in the cytosol. ATP:beta-D-glucose 6-phosphotransferase (EC 2.7.1.1, 2.7.1.2), encoded by gnl_DSMZ_unitig_0_quiver_consensus_1349361_1350293 or gnl_DSMZ_unitig_0_quiver_consensus_1350302_1351264 or gnl_DSMZ_unitig_0_quiver_consensus_1507176_1506424 or gnl_DSMZ_unitig_0_quiver_consensus_1870085_1870753. KEGG R01600; MetaNetX MNXR107081.
- ATP + Sedoheptulose7-phosphate => H+ + ADP + Sedoheptulose 1,7-bisphosphate in the cytosol. ATP:Sedoheptulose 7-phosphate 1-phosphotransferase (EC 2.7.1.11), no gene assigned. KEGG R01843; MetaNetX MNXR102510.
- ATP + D-Tagatose 6-phosphate => H+ + ADP + D-Tagatose 1,6-biphosphate in the cytosol. ATP:D-tagatose-6-phosphate 1-phosphotransferase (EC 2.7.1.11), no gene assigned. KEGG R03236; MetaNetX MNXR102509.
- 3-Phospho-D-erythronate <=> H2O + Phosphoenol-4-deoxy-3-tetrulosonate in the cytosol. 3-Phospho-D-erythronate hydro-lyase (EC 4.2.1.11), encoded by gnl_DSMZ_unitig_0_quiver_consensus_2516862_2515591. KEGG R04206; MetaNetX MNXR108733.
- ATP + ALPHA-D-GLUCOSE => H+ + ADP + 6-O-phosphonato-alpha-D-glucopyranose in the cytosol. ATP:alpha-D-glucose 6-phosphotransferase (EC 2.7.1.1, 2.7.1.2), encoded by gnl_DSMZ_unitig_0_quiver_consensus_1349361_1350293 or gnl_DSMZ_unitig_0_quiver_consensus_1350302_1351264 or gnl_DSMZ_unitig_0_quiver_consensus_1507176_1506424 or gnl_DSMZ_unitig_0_quiver_consensus_1870085_1870753.
- 6-O-phosphonato-alpha-D-glucopyranose <=> 6-O-phosphonato-beta-D-fructofuranose in the cytosol. alpha-D-Glucose 6-phosphate ketol-isomerase (EC 5.3.1.9), no gene assigned.
- ATP + 6-O-phosphonato-beta-D-fructofuranose => H+ + ADP + 1,6-di-O-phosphonato-beta-D-fructofuranose in the cytosol. ATP:D-fructose-6-phosphate 1-phosphotransferase (EC 2.7.1.11), no gene assigned.

Genes: gnl_DSMZ_unitig_0_quiver_consensus_1746098_1744692, gnl_DSMZ_unitig_0_quiver_consensus_1349361_1350293, gnl_DSMZ_unitig_0_quiver_consensus_1350302_1351264, gnl_DSMZ_unitig_0_quiver_consensus_1507176_1506424, gnl_DSMZ_unitig_0_quiver_consensus_1870085_1870753, gnl_DSMZ_unitig_0_quiver_consensus_2516862_2515591, gnl_DSMZ_unitig_0_quiver_consensus_1682706_1681930, gnl_DSMZ_unitig_0_quiver_consensus_1684968_1684000, gnl_DSMZ_unitig_0_quiver_consensus_2978623_2977226, gnl_DSMZ_unitig_0_quiver_consensus_197993_198970, gnl_DSMZ_unitig_0_quiver_consensus_1683898_1682732, gnl_DSMZ_unitig_0_quiver_consensus_281732_282454